Exchange reactions in Homo sapiens
Subsystem of MCF7model (SysBioChalmers/EnzymeConstrained_humanModels), a genome-scale metabolic model of Homo sapiens. It holds 203 reactions.

Boundary reactions, extracellular, enters the system: VLDL; chylomicron remnant; VLDL remnant; HDL remnant; LDL remnant; linoleate; linolenate; histidine; isoleucine; leucine; lysine; methionine; phenylalanine; threonine; tryptophan; valine; O2.

Boundary reactions, extracellular, both ways: propanoate; butyrate; NEFA blood pool in; glucose; H2O; alanine; asparagine; glutamine; tyrosine; cysteine; arginine; glycine; proline; serine; aspartate; glutamate; Pi; NH3; sulfate; Fe2+; Na+; HCO3-; H+; zinc; K+; choline; ethanolamine; glycerol; acetate; ornithine; 4-aminobutyrate; dopamine; noradrenaline; 5-hydroxy-L-tryptophan; adrenaline; Fe3+; D-alanine; ethanol; 5-formyl-THF; PNP; lactose; thiamin-P; thiamin-PPP; heme; biotin; biocytin; keratan sulfate I; keratan sulfate I, degradation product 1; hyaluronate; hyaluronan biosynthesis, precursor 1; de-Fuc form of PA6; PA6; estradiol-17beta 3-glucuronide; acetoacetate; pyruvate; (R)-3-hydroxybutanoate; L-lactate; D-lactate; mannose; fructose; galactose; riboflavin; pantothenate; folate; chloride; alpha-tocotrienol; gamma-tocopherol; gamma-tocotrienol; ITP; dITP; ascorbate; thiamin; homoserine; lepidimoide; oxalate; chitin-component; lipoic acid; glucosamine; citrulline; 10-formyl-THF; 10-formyl-THF-glu(5); 10-formyl-THF-glu(6); 10-formyl-THF-glu(7); 2-hydroxybutyrate; cGMP; 5alpha-dihydrotestosterone-glucuronide; pentaglutamyl-folate(DHF); 5-methyl-THF; pentaglutamyl-folate(THF); hexaglutamyl-folate(DHF); hexaglutamyl-folate(THF); heptaglutamyl-folate(DHF); heptaglutamyl-folate(THF); acetone; adenine; adenosine; ADP; AKG; beta-alanine; AMP; androsterone-glucuronide; aquacob(III)alamin; bilirubin-bisglucuronoside; bilirubin-monoglucuronoside; bilirubin; cAMP; cys-gly; cholate; glycocholate; taurocholate; glycochenodeoxycholate; taurochenodeoxycholate; cholesterol; citrate; CMP; L-carnitine; cytidine; deoxycytidine; deoxyadenosine; deoxyguanosine; dehydroascorbic acid; dihydrofolate; deoxyinosine; deoxyuridine; estrone-glucuronide; formate; 6-deoxy-L-galactose; (5-L-glutamyl)-L-amino acid; GDP; GMP; GQ1b; guanosine; GSSG; GSH; GTP; guanine; H2O2; hypoxanthine; IDP; IMP; inositol; inosine; cystine; leukotriene A4; leukotriene C4; LTD4; maltose; methanol; O2-; hydroxide.

Boundary reactions, extracellular, both ways: prostaglandin E1; prostaglandin E2; prostaglandin F2alpha; pyridoxamine; retinoate; D-serine; succinate; sucrose; D-tagatose; THF; thymine; thymidine; thyroxine; trehalose; triiodothyronine; testosterone glucuronide; UDP; UMP; uracil; uridine; UTP; galactosylglycerol; XTP; ADP-glucose; D-ribulose; 4-nitrophenyl-phosphate; 5-L-gamma-glutamyl; D-glucitol; xanthurenate.

Boundary reactions, extracellular, leaves the system: VLDL; chylomicron remnant; VLDL remnant; HDL remnant; LDL remnant; CO2.

Boundary reactions, lysosome, both ways: cholesterol-ester pool.